Path2Models BMID000000142693: Tropane, piperidine and pyridine alkaloid biosynthesis
Organism: Staphylococcus aureus subsp. aureus LGA251
2 reactions and 2 genes.
The model assigns no subsystems; reactions are grouped by the KEGG pathway of their KEGG reaction, so a group may be only a fragment of its pathway. Arrows are two-way because the pipeline did not curate directions.

- 2-oxoglutarate + L-phenylalanine <=> keto-phenylpyruvate + L-glutamate in the intracellular. L-Phenylalanine:2-oxoglutarate aminotransferase (EC 2.6.1.1, 2.6.1.24, 2.6.1.42, 2.6.1.5, 2.6.1.57, 2.6.1.58, 2.6.1.60, 2.6.1.7, 2.6.1.9), encoded by SARLGA251_06570 or SARLGA251_24500. KEGG R00694.
- pyruvate + L-phenylalanine <=> keto-phenylpyruvate + L-alanine zwitterion in the intracellular. L-phenylalanine:pyruvate aminotransferase (EC 2.6.1.58), encoded by SARLGA251_06570 or SARLGA251_24500. KEGG R00692.